One subsystem of 376_genome (pavan-kumar-s/community_modelling), a genome-scale metabolic model of an organism or community that the file does not name: 7 reactions and 6 genes.

reaction | equation | compartment | EC | gene rule | PMID
Phosphoenolpyruvate:UDP-N-acetyl-D-glucosamine 1-carboxyvinyl-transferase | Phosphoenolpyruvate + UDP-N-acetylglucosamine → Phosphate + UDP-N-acetylglucosamine enolpyruvate | cytosol | 2.5.1.7 | NODE_7_40104_41402 | -
UDP-N-acetylmuramate:NADP+ oxidoreductase | H+ + NADH + UDP-N-acetylglucosamine enolpyruvate → NAD + UDP-MurNAc | cytosol | 1.3.1.98, 1.1.1.158 | NODE_6_328741_329724 | -
UDP-N-acetylmuramate:L-alanine ligase (ADP-forming) | ATP + L-Alanine + UDP-MurNAc → H+ + ADP + Phosphate + UDP-N-acetylmuramoyl-L-alanine | cytosol | 6.3.2.8 | NODE_1_948010_946649 | -
UDP-N-acetylmuramoyl-L-alanine:D-glutamate ligase(ADP-forming) | ATP + D-Glutamate + UDP-N-acetylmuramoyl-L-alanine → H+ + ADP + Phosphate + UDP-N-acetylmuramoyl-L-alanyl-D-glutamate | cytosol | 6.3.2.9 | NODE_1_951993_950665 | -
UDP-N-acetylmuramoyl-L-alanyl-D-glutamate:L-lysine gamma-ligase (ADP-forming) | ATP + L-Lysine + UDP-N-acetylmuramoyl-L-alanyl-D-glutamate → H+ + ADP + Phosphate + UDP-N-acetylmuramoyl-L-alanyl-D-glutamyl-L-lysine | cytosol | 6.3.2.7 | NODE_1_954945_953509 | -
UDP-N-acetylmuramate:NADP+ oxidoreductase | H+ + NADPH + UDP-N-acetylglucosamine enolpyruvate → NADP + UDP-MurNAc | cytosol | 1.3.1.98, 1.1.1.158 | NODE_6_328741_329724 | -
D-AlanineD-Alanine ligase (ADP-forming) | ATP + 2 D-Alanine → H+ + ADP + Phosphate + Ala-Ala | cytosol | 6.3.2.4 | NODE_1_1267960_1268916 | -

Genes: NODE_7_40104_41402, NODE_1_1267960_1268916, NODE_1_951993_950665, NODE_1_954945_953509, NODE_6_328741_329724, NODE_1_948010_946649

Subsystem: UDP-N-acetylmuramoyl-pentapeptide biosynthesis II (lysine-containing)